One carbon pool by folate - Yersinia pestis PBM19
KEGG pathway ypw00670
Organism: Yersinia pestis PBM19 (Prokaryotes > Bacteria > Enterobacteria > Yersinia)
Derived from the reference map by orthology, which does not show that the pathway is active here.
Class: Metabolism > Metabolism of cofactors and vitamins

C1-unit interconversion, prokaryotes (module M00140, partly present)
Step 1: Tetrahydrofolate <=> 5,10-Methylenetetrahydrofolate. 5,10-Methylenetetrahydrofolate + Glycine + H2O <=> Tetrahydrofolate + L-Serine (R00945, EC 2.1.2.1). Catalysed by glycine hydroxymethyltransferase: CH59_3166.
Step 2: 5,10-Methylenetetrahydrofolate <=> 5,10-Methenyltetrahydrofolate. 5,10-Methylenetetrahydrofolate + NADP+ <=> 5,10-Methenyltetrahydrofolate + NADPH (R01220, EC 1.5.1.5). Catalysed by methylenetetrahydrofolate dehydrogenase (NADP+) / methenyltetrahydrofolate cyclohydrolase: folD (CH59_3247).
Step 3: 5,10-Methenyltetrahydrofolate <=> 10-Formyltetrahydrofolate. 5,10-Methenyltetrahydrofolate + H2O <=> 10-Formyltetrahydrofolate + H+ (R01655, EC 3.5.4.9). Catalysed by methylenetetrahydrofolate dehydrogenase (NADP+) / methenyltetrahydrofolate cyclohydrolase: folD.
Step 4: 10-Formyltetrahydrofolate <=> Tetrahydrofolate. Reaction R00943. No gene is listed for this step.

Further reactions
  5-Methyltetrahydrofolate <=> Tetrahydrofolate. 5-Methyltetrahydrofolate + L-Homocysteine <=> Tetrahydrofolate + L-Methionine (R00946, EC 2.1.1.13). Catalysed by 5-methyltetrahydrofolate--homocysteine methyltransferase: metH (CH59_1634).
  Tetrahydrofolate <=> 5,10-Methylenetetrahydrofolate. [Protein]-S8-aminomethyldihydrolipoyllysine + Tetrahydrofolate <=> Dihydrolipoylprotein + 5,10-Methylenetetrahydrofolate + Ammonia (R04125, EC 2.1.2.10). Catalysed by glycine cleavage system T protein (aminomethyltransferase): gcvT (CH59_957).
  5,10-Methylenetetrahydrofolate <=> Dihydrofolate. dUMP + 5,10-Methylenetetrahydrofolate <=> Dihydrofolate + dTMP (R02101, EC 2.1.1.45). Catalysed by thymidylate synthase: thyA (CH59_1079).
  Dihydrofolate <=> Tetrahydrofolate. Tetrahydrofolate + NAD+ <=> Dihydrofolate + NADH + H+ (R00936, EC 1.5.1.3). Catalysed by dihydrofolate reductase: folA (CH59_1374).
  Dihydrofolate <=> Tetrahydrofolate. Tetrahydrofolate + NADP+ <=> Dihydrofolate + NADPH + H+ (R00939, EC 1.5.1.3). Catalysed by dihydrofolate reductase: folA.
  5,10-Methylenetetrahydrofolate => 5-Methyltetrahydrofolate. 5-Methyltetrahydrofolate + NAD+ <=> 5,10-Methylenetetrahydrofolate + NADH + H+ (R07168, EC 1.5.1.54). Catalysed by methylenetetrahydrofolate reductase (NADH): metF (CH59_2209), CH59_1574.
  5,10-Methenyltetrahydrofolate => Folinic acid. Folinic acid <=> 5,10-Methenyltetrahydrofolate + H2O (R02300, EC 2.1.2.10). Catalysed by glycine cleavage system T protein (aminomethyltransferase): gcvT.
  Folinic acid => 5,10-Methenyltetrahydrofolate. ATP + Folinic acid + H+ <=> ADP + Orthophosphate + 5,10-Methenyltetrahydrofolate (R02301, EC 6.3.3.2). Catalysed by 5-formyltetrahydrofolate cyclo-ligase: CH59_951.
  5,10-Methenyltetrahydrofolate => Tetrahydrofolate. 5'-Phosphoribosylglycinamide + 5,10-Methenyltetrahydrofolate + H2O <=> 5'-Phosphoribosyl-N-formylglycinamide + Tetrahydrofolate (R04326, EC 2.1.2.2). Catalysed by phosphoribosylglycinamide formyltransferase 1: purN (CH59_3242).
  10-Formyltetrahydrofolate => Tetrahydrofolate. 10-Formyltetrahydrofolate + H2O <=> Formate + Tetrahydrofolate (R00944, EC 3.5.1.10). Catalysed by formyltetrahydrofolate deformylase: purU (CH59_3950).
  10-Formyltetrahydrofolate => Tetrahydrofolate. L-Methionyl-tRNA + 10-Formyltetrahydrofolate <=> Tetrahydrofolate + N-Formylmethionyl-tRNA (R03940, EC 2.1.2.9). Catalysed by methionyl-tRNA formyltransferase: fmt (CH59_2332).
  10-Formyltetrahydrofolate <=> Tetrahydrofolate. 10-Formyltetrahydrofolate + 5'-Phosphoribosylglycinamide <=> Tetrahydrofolate + 5'-Phosphoribosyl-N-formylglycinamide (R04325, EC 2.1.2.2). Catalysed by phosphoribosylglycinamide formyltransferase 1: purN.
  10-Formyltetrahydrofolate <=> Tetrahydrofolate. 10-Formyltetrahydrofolate + 1-(5'-Phosphoribosyl)-5-amino-4-imidazolecarboxamide <=> Tetrahydrofolate + 1-(5'-Phosphoribosyl)-5-formamido-4-imidazolecarboxamide (R04560, EC 2.1.2.3). Catalysed by phosphoribosylaminoimidazolecarboxamide formyltransferase / IMP cyclohydrolase: purH (CH59_1652).
  Folate => Tetrahydrofolate. Tetrahydrofolate + 2 NAD+ <=> Folate + 2 NADH + 2 H+ (R00937, EC 1.5.1.3). Catalysed by dihydrofolate reductase: folA.
  Folate => Tetrahydrofolate. Tetrahydrofolate + 2 NADP+ <=> Folate + 2 NADPH + 2 H+ (R00940, EC 1.5.1.3). Catalysed by dihydrofolate reductase: folA.
  Folate <=> Dihydrofolate. Dihydrofolate + NAD+ <=> Folate + NADH + H+ (R02235, EC 1.5.1.3). Catalysed by dihydrofolate reductase: folA.
  Folate <=> Dihydrofolate. Dihydrofolate + NADP+ <=> Folate + NADPH + H+ (R02236, EC 1.5.1.3). Catalysed by dihydrofolate reductase: folA.

Modules complete in this genome
  Tetrahydrofolate biosynthesis, GTP => THF (M00126)
  Betaine biosynthesis, choline => betaine (M00555)
  Glycine cleavage system (M00621)
